D-Glutamine and D-glutamate metabolism in Lacticaseibacillus rhamnosus
Subsystem of Lactobacillus rhamnosus strain Lrh3 (Tjmoutinho/Lactobacillus), a genome-scale metabolic model of Lacticaseibacillus rhamnosus. It holds 3 reactions and 3 genes.
The model file names no subsystems; reactions are grouped by the subsystem or pathway that their identifiers have in BiGG, VMH, KEGG or MetaCyc, so a group may be only a fragment of its pathway.

1. glutamate racemase (rxn00193_c), EC 5.1.1.3
   L-Glutamate ⇌ D-Glutamate  (cytosol)
   Genes: 47715_._157_._peg_._480 or 47715_._157_._peg_._148

2. UDP-N-acetylmuramoyl-L-alanine:D-glutamate ligase(ADP-forming) (rxn02008_c), EC 6.3.2.9
   ATP + D-Glutamate + UDP-N-acetylmuramoyl-L-alanine → ADP + Phosphate + H+ + UDP-N-acetylmuramoyl-L-alanyl-D-glutamate  (cytosol)
   Genes: 47715_._157_._peg_._1066

3. UDP-N-acetylmuramate:L-alanine ligase (ADP-forming) (rxn02286_c), EC 6.3.2.8
   ATP + L-Alanine + UDP-MurNAc → ADP + Phosphate + H+ + UDP-N-acetylmuramoyl-L-alanine  (cytosol)

Genes: 47715_._157_._peg_._1066, 47715_._157_._peg_._480, 47715_._157_._peg_._148